Triacylglycerol Degradation TG(18:3(9Z,12Z,15Z)/18:1(9Z)/18:1(9Z)) (SMP0013358, PW014222)

Organism: Arabidopsis thaliana
Category: Metabolic

Summary
In higher plants, the primary seed storage reserve is triacylglycerol rather than carbohydrates. Thus, triacylglycerol degradation is an important pathway from which plants obtain energy for growth. First, triacylglycerol lipase, an enzyme localized to the oil body (storage vacuole) membrane, catalyzes the conversion of a triglyceride into a 1,2-diglyceride. Second, the predicted enzyme diglyceride lipase (coloured orange in the image) is theorized to catalyze the conversion of a 1,2-diglyceride iinto a 2-acylglycerol. Third, a 2-acylglycerol is spontaneously converted into a 1-monoglyceride. Fourth, acylhydrolase catalyzes the conversion of a 1-monoglyceride into glycerol. Fifth, glycerol kinase catalyzes the conversion of glycerol into glycerol 3-phosphate. Sixth, glycerol-3-phosphate dehydrogenase (coloured dark green in the image), localized to the mitochondrial inner membrane, catalyzes the conversion of glycerol 3-phosphate into glycerone phosphate.

Reactions
1. Water + TG(18:3(9Z,12Z,15Z)/18:1(9Z)/18:1(9Z)) => DG(18:3(9Z,12Z,15Z)/18:1(9Z)/0:0) + Oleic acid + Hydrogen Ion; catalysed by triacylglycerol lipase (SDP1); EC 3.1.1.3
2. Water + DG(18:3(9Z,12Z,15Z)/18:1(9Z)/0:0) => Alpha-Linolenic acid + MG(0:0/18:1(9Z)/0:0) + Hydrogen Ion; catalysed by diglyceride lipase (?); EC 3.1.1.34/3.1.1.79
3. MG(0:0/18:1(9Z)/0:0) => MG(18:1(9Z)/0:0/0:0); spontaneous
4. Water + MG(18:1(9Z)/0:0/0:0) => Glycerol + Oleic acid + Hydrogen Ion; catalysed by acylhydrolase (DSEL); EC 3.1.1.23
5. Glycerol + Adenosine triphosphate <=> Adenosine diphosphate + Hydrogen Ion + Glycerol 3-phosphate; catalysed by glycerol kinase (NHO1); EC 2.7.1.30
6. Transport: Glycerol 3-phosphate [Cytosol] => Glycerol 3-phosphate [Mitochondrial Inner Membrane]; transporter: glycerol 3-phosphate transporter (?)
7. Glycerol 3-phosphate + an electron-transfer quinone => Glycerone phosphate + electron-transfer quinol; catalysed by glycerol-3-phosphate dehydrogenase (SDP6); EC 1.1.5.3

Linked pathways
diacylglycerol and triacylglycerol biosynthesis via TG(18:3(9Z,12Z,15Z)/18:1(9Z)/18:1(9Z))

Proteins
glycerol kinase (NHO1, Q9M8L4); acylhydrolase (DSEL, O49523); glycerol 3-phosphate transporter (?, Z0Z000); glycerol-3-phosphate dehydrogenase (SDP6, Q9SS48); diglyceride lipase (?, Z0Z000); triacylglycerol lipase (SDP1, Q9LZA6)

Metabolites
Adenosine diphosphate; Adenosine triphosphate; Alpha-Linolenic acid; DG(18:3(9Z,12Z,15Z)/18:1(9Z)/0:0); Glycerol; Glycerol 3-phosphate; Glycerone phosphate; Hydrogen Ion; MG(0:0/18:1(9Z)/0:0); MG(18:1(9Z)/0:0/0:0); Oleic acid; TG(18:3(9Z,12Z,15Z)/18:1(9Z)/18:1(9Z)); Water; an electron-transfer quinone; electron-transfer quinol

References
PMID 22303259, PMID 21477884, PMID 14756771, PMID 12586344